Homologous recombination - Methanocaldococcus lauensis SG7
KEGG pathway mesg03440
Organism: Methanocaldococcus lauensis SG7 (Prokaryotes > Archaea > Methanobacteriota > Methanocaldococcus)
Projected from a reference pathway through KEGG orthologs, so not all of it need apply to this organism.
Class: Genetic Information Processing > Replication and repair

## Genes
- MLAUSG7_0327: Single-stranded-DNA-specific exonuclease recJ [K07462; EC 3.1.-.-]
- recJ (MLAUSG7_1368): Single-stranded-DNA-specific exonuclease RecJ [K07462; EC 3.1.-.-]
- MLAUSG7_1068: putative Exodeoxyribonuclease V [K03581; EC 3.1.11.5]
- rpa (MLAUSG7_0934): Replication factor [K07466]
